435590.9.PATRIC.KEGGprot.bhi (csbl/cdifficile_diet_interactions): Vitamin B6 metabolism
Organism: an organism or community that the file does not name
13 reactions and 8 genes.
The model file names no subsystems; reactions are grouped by the subsystem or pathway that their identifiers have in BiGG, VMH, KEGG or MetaCyc, so a group may be only a fragment of its pathway.
The model names genes by KEGG entries, such as bvu:BVU_0872. These are probably homologs, not this organism's own genes.

reaction | equation | compartment | EC | gene rule | PMID
rxn38692_c: 2.7.1.35 (Plastidal) | Pyridoxol + ATP <-> Pyridoxine phosphate + ADP + H+ | cytosol | 2.7.1.-, 2.7.1.35 | bvu:BVU_0872 | -
rxn38693_c: 1.4.3.5 (Plastidal) | O2 + Pyridoxine phosphate -> Pyridoxal phosphate + H2O2 | cytosol | 1.4.3.5 | cck:Ccar_05535 | -
rxn38691_c: Rxnbwi-11.D | ATP + Pyridoxal <-> ADP + Pyridoxal phosphate + H+ | cytosol | 2.7.1.35 | bvu:BVU_0872 | -
rxn38694_c: 2.7.1.35 (Plastidal) | PM + ATP <-> Pyridoxamine phosphate + ADP + H+ | cytosol | 2.7.1.35 | bvu:BVU_0872 | -
rxn31960_c: 1.4.3.5 (Plastidal) | H2O + O2 + Pyridoxamine phosphate -> NH3 + Pyridoxal phosphate + H2O2 | cytosol | 1.4.3.5 | cck:Ccar_05535 | -
rxn03446_c: O-Phospho-4-hydroxy-L-threonine phospho-lyase (adding water) | 4-(Phosphonooxy)-threonine + H2O -> 4-Hydroxy-L-threonine + Phosphate | cytosol | 4.2.3.1 | bvu:BVU_2052 | -
rxn01252_c: Pyridoxine:oxygen oxidoreductase (deaminating) | O2 + Pyridoxol -> H2O2 + Pyridoxal | cytosol | 1.1.3.12, 1.4.3.5 | cck:Ccar_05535 | -
rxn01251_c: Pyridoxamine:oxygen oxidoreductase (deaminating) | PM + H2O + O2 -> NH3 + H2O2 + Pyridoxal | cytosol | 1.4.3.5 | cck:Ccar_05535 | -
rxn03445_c: O-Phospho-4-hydroxy-L-threonine:2-oxoglutarate aminotransferase | 4-(Phosphonooxy)-threonine + 2-Oxoglutarate <-> 2-Oxo-3-hydroxy-4-phosphobutanoate + L-Glutamate | cytosol | 2.6.1.52 | bvu:BVU_3241 | -
rxn02939_c: 4-phospho-D-erythronate:NAD+ 2-oxidoreductase | 4-Phosphoerythronate + NAD <-> 2-Oxo-3-hydroxy-4-phosphobutanoate + NADH + H+ | cytosol | 1.1.1.290 | bvu:BVU_1060 | -
rxn03951_c: NAD-dependent threonine 4-phosphate dehydrogenase | NAD + 4-(Phosphonooxy)-threonine <-> 2-Amino-3-oxo-4-phosphonooxybutyrate + NADH + H+ | cytosol | 1.1.1.262 | bvu:BVU_2600 | -
rxn05116_c: rxn05116 | H+ + 2-Amino-3-oxo-4-phosphonooxybutyrate -> 3-Amino-2-oxopropyl phosphate + CO2 | cytosol | - | bvu:BVU_2600 | -
rxn04070_c: pyridoxine 5'-phosphate synthase | 3-Amino-2-oxopropyl phosphate + 1-deoxy-D-xylulose5-phosphate -> 2 H2O + Phosphate + H+ + Pyridoxine phosphate | cytosol | 2.6.99.2 | tmai:FVE67_08010 or bvu:BVU_0477 | -